Arginine and proline metabolism in Lachnospiraceae bacterium TF01-11 / [Clostridium] sp. CAG:122 (metagenomic species pangenome msp_0175)
Subsystem of Gut microbiome atlas model msp_0175, a genome-scale metabolic model of Lachnospiraceae bacterium TF01-11 / [Clostridium] sp. CAG:122 (metagenomic species pangenome msp_0175). It holds 20 reactions.
The model file names no subsystems; reactions are grouped by the subsystem or pathway that their identifiers have in BiGG, VMH, KEGG or MetaCyc, so a group may be only a fragment of its pathway.

1. L-Arginine carboxy-lyase, EC 4.1.1.19
   L-Arginine + H+ → CO2 + Agmatine  (cytosol)

2. N-Carbamoylputrescine amidohydrolase, EC 3.5.1.53
   H2O + 2 H+ + N-Carbamoylputrescine → CO2 + NH3 + Putrescine  (cytosol)

3. 4-Aminobutyraldehyde:NAD+ oxidoreductase, EC 1.2.1.3
   H2O + NADP + 4-Aminobutanal → NADPH + 2 H+ + GABA  (cytosol)

4. N2-Acetyl-L-ornithine:2-oxoglutarate aminotransferase, EC 2.6.1.11
   2-Oxoglutarate + N-Acetylornithine ⇌ L-Glutamate + 2-Acetamido-5-oxopentanoate  (cytosol)

5. ATP:L-glutamate 5-phosphotransferase, EC 2.7.2.11
   ATP + L-Glutamate + H+ ⇌ ADP + L-Glutamyl 5-phosphate  (cytosol)

6. L-Glutamate-5-semialdehyde:NADP+ 5-oxidoreductase (phosphorylationg), EC 1.2.1.41
   NADP + Phosphate + L-Glutamate5-semialdehyde ⇌ NADPH + L-Glutamyl 5-phosphate  (cytosol)

7. Acetyl-CoA:L-glutamate N-acetyltransferase, EC 2.3.1.1
   Acetyl-CoA + L-Glutamate → CoA + H+ + N-Acetyl-L-glutamate  (cytosol)

8. N2-Acetyl-L-ornithine:L-glutamate N-acetyltransferase, EC 2.3.1.35
   L-Glutamate + N-Acetylornithine ⇌ Ornithine + N-Acetyl-L-glutamate  (cytosol)

9. L-Ornithine carboxy-lyase, EC 4.1.1.17
   Ornithine + H+ → CO2 + Putrescine  (cytosol)

10. L-Ornithine ammonia-lyase(cyclizing), EC 4.3.1.12
   Ornithine → NH3 + H+ + L-Proline  (cytosol)

11. L-Proline:NAD+ 5-oxidoreductase, EC 1.5.1.2
   NAD + L-Proline ⇌ NADH + H+ + 1-Pyrroline-5-carboxylate  (cytosol)

12. L-Proline:NADP+ 5-oxidoreductase, EC 1.5.1.2
   NADP + L-Proline ⇌ NADPH + H+ + 1-Pyrroline-5-carboxylate  (cytosol)

13. Carbamoyl-phosphate:L-ornithine carbamoyltransferase, EC 2.1.3.3
   Ornithine + Carbamoylphosphate → Phosphate + 2 H+ + Citrulline  (cytosol)

14. L-Arginine,NADPH:oxygen oxidoreductase (nitric-oxide-forming), EC 1.14.13.39
   3 NADPH + 4 O2 + 2 L-Arginine + 3 H+ ⇌ 4 H2O + 3 NADP + 2 Citrulline + 2 NO  (cytosol)

15. ATP:N-acetyl-L-glutamate 5-phosphotransferase, EC 2.7.2.8
   ATP + H+ + N-Acetyl-L-glutamate ⇌ ADP + n-acetylglutamyl-phosphate  (cytosol)

16. N-Acetyl-L-glutamate-5-semialdehyde:NADP+ 5-oxidoreductase, EC 1.2.1.38
   NADP + Phosphate + 2-Acetamido-5-oxopentanoate ⇌ NADPH + n-acetylglutamyl-phosphate  (cytosol)

17. 4-aminobutanal:NAD+ 1-oxidoreductase, EC 1.2.1.19, 1.2.1.3
   H2O + NAD + 4-Aminobutanal → NADH + 2 H+ + GABA  (cytosol)

18. trans-4-Hydroxy-L-proline:NAD+ 5-oxidoreductase, EC 1.5.1.2, 1.5.1.12
   NAD + trans-4-Hydroxy-L-proline ⇌ NADH + H+ + 3-Hydroxy-L-1-pyrroline-5-carboxylate  (cytosol)

19. trans-4-Hydroxy-L-proline:NADP+ 5-oxidoreductase, EC 1.5.1.2, 1.5.1.12
   NADP + trans-4-Hydroxy-L-proline ⇌ NADPH + H+ + 3-Hydroxy-L-1-pyrroline-5-carboxylate  (cytosol)

20. N4-Acetylaminobutanal:NAD+ oxidoreductase, EC 1.2.1.3
   H2O + NAD + N4-Acetylaminobutanal → NADH + 2 H+ + 4-Acetamidobutanoate  (cytosol)